One subsystem of 149016.0 (lanl/friendlyNets), a genome-scale metabolic model of Streptococcus urinalis: 13 reactions and 1 gene.
The model file names no subsystems; reactions are grouped by the subsystem or pathway that their identifiers have in BiGG, VMH, KEGG or MetaCyc, so a group may be only a fragment of its pathway.

reaction | equation | compartment | EC | gene rule | PMID
L-Glutamate:tRNA(Glu) ligase (AMP-forming) | tRNA-Glu + ATP + L-Glutamate => L-Glutamyl-tRNA-Glu + PPi + AMP + H+ | cytosol | 6.1.1.17, 6.1.1.24 | VEF31081.1 or VEF31081.1 | -
5-aminolevulinate hydro-lyase (adding 5-aminolevulinate and cyclizing; porphobilinogen-forming) | 2 5-Aminolevulinate => 2 H2O + H+ + Porphobilinogen | cytosol | 4.2.1.24 | - | -
porphobilinogen:(4-[2-carboxyethyl]-3-[carboxymethyl]pyrrol-2-yl)methyltransferase (hydrolysing) | 4 Porphobilinogen + H2O => Hydroxymethylbilane + 4 NH3 | cytosol | 2.5.1.61, 4.3.1.8 | - | -
Hydroxymethylbilane hydro-lyase(cyclizing) | Hydroxymethylbilane => UroporphyrinogenIII + H2O | cytosol | 4.2.1.75 | - | -
S-Adenosyl-L-methionine:uroporphyrin-III C-methyltransferase | 2 S-Adenosyl-L-methionine + UroporphyrinogenIII => 2 S-Adenosyl-homocysteine + H+ + Precorrin 2 | cytosol | 2.1.1.107 | - | -
S-Adenosyl-L-methionine:uroporphyrin-III C-methyltransferase | Precorrin 2 + NAD => Sirohydrochlorin + NADH + 2 H+ | cytosol | 1.3.1.76 | - | -
S-Adenosyl-L-methionine:uroporphyrin-III C-methyltransferase | Sirohydrochlorin + Fe2+ => 2 H+ + Siroheme | cytosol | 4.99.1.4 | - | -
ATP:cobinamide Cobeta-adenosyltransferase | ATP + H+ + Cobinamide => Triphosphate + Adenosyl cobinamide | cytosol | 2.5.1.17 | - | -
rxn04413 | Adenosyl cobinamide + GTP => GDP + H+ + Adenosyl cobinamide phosphate | cytosol | 2.7.1.156 | - | -
Adenosyl cobinamide phosphate guanyltransferase | Adenosyl cobinamide phosphate + GTP => Adenosylcobinamide-GDP + PPi + H+ | cytosol | 2.7.7.62 | - | -
Adenosylcobalamin 5'-phosphate synthase | alpha-Ribazole + Adenosylcobinamide-GDP => H+ + GMP + Calomide | cytosol | 2.7.8.26 | - | -
Nicotinate-nucleotide:dimethylbenzimidazole phospho-D-ribosyltransferase | Nicotinate ribonucleotide + Dimethylbenzimidazole => H+ + Niacin + alpha-Ribazole 5'-phosphate | cytosol | 2.4.2.21 | - | -
alpha-ribazole 5-phosphate phosphatase | alpha-Ribazole 5'-phosphate + H2O => alpha-Ribazole + Phosphate | cytosol | 3.1.3.73 | - | -

Subsystem: Porphyrin and chlorophyll metabolism